iCN718 strain model 470.1864: Alanine and aspartate metabolism
Organism: Acinetobacter baumannii strain 470.1864
8 reactions and 10 genes.

1. Alanyl-tRNA synthetase (ALATRS), EC 6.1.1.7
   L-Alanine + ATP C10H12N5O13P3 + TRNA(Ala) ⇌ L-Alanyl-tRNA(Ala) + AMP C10H12N5O7P + Diphosphate  (cytosol)
   Genes: ABAYE2595

2. Aspartate racemase (ASPR), EC 5.1.1.13
   D-Aspartate ⇌ L-Aspartate  (cytosol)
   Genes: ABAYE1354

3. Aspartate transaminase (ASPTA), EC 2.6.1.1
   2-Oxoglutarate + L-Aspartate ⇌ L-Glutamate + Oxaloacetate  (cytosol)
   Genes: ABAYE0951

4. Aspartyl-tRNA(Asn) amidotransferase (ASNTRAT), EC 6.3.5.6
   L-Aspartyl-tRNA(Asn) + ATP C10H12N5O13P3 + L-Glutamine + H2O ⇌ ADP C10H12N5O10P2 + L-Asparaginyl-tRNA(Asn) + L-Glutamate + H+ + Phosphate  (cytosol)
   Genes: gatB [ABAYE0697] and ABAYE0698 and ABAYE0699

5. Aspartyl-tRNA synthetase (ASPTRS), EC 6.1.1.12, 6.1.1.23
   L-Aspartate + ATP C10H12N5O13P3 + TRNA(Asp) → AMP C10H12N5O7P + L-Aspartyl-tRNA(Asp) + Diphosphate  (cytosol)
   Genes: ABAYE0588

6. Asparagine synthase (glutamine-hydrolysing) (ASNS1), EC 6.3.5.4
   L-Aspartate + ATP C10H12N5O13P3 + L-Glutamine + H2O → AMP C10H12N5O7P + L-Asparagine + L-Glutamate + H+ + Diphosphate  (cytosol)

7. L-asparaginase (ASNN), EC 3.5.1.1, 3.5.1.38, 3.5.5.4
   L-Asparagine + H2O → L-Aspartate + Ammonium  (cytosol)
   Genes: ABAYE3351 or ABAYE2188

8. Nalpha-(beta-alanyl)-L-histidine hydrolase IR (NBAHH_ir)
   L-Carnosine + H2O → Beta-Alanine + L-Histidine  (cytosol)
   Genes: ABAYE1209